One subsystem of AGORA 1.03 Streptococcus peroris ATCC 700780, a genome-scale metabolic model of Streptococcus peroris ATCC 700780: 6 reactions and 7 genes.

- 2 H+ + Hydroxymethylglutaryl-CoA + 2 NADH → CoA + (R)-mevalonate + 2 NAD+ in the cytosol. Hydroxymethylglutaryl CoA reductase (ir), encoded by g.3605.peg.259.
- ATP + (R)-mevalonate → (R)-5-phosphonatomevalonate(3-) + ADP + H+ in the cytosol. Mevalonate Kinase (ATP) Cytosol, encoded by g.3605.peg.405 or g.3605.peg.224.
- (R)-5-phosphonatomevalonate(3-) + ATP → (R)-5-Diphosphomevalonate + ADP in the cytosol. Phosphomevalonate Kinase, Cytosol, encoded by g.3605.peg.399.
- (R)-5-Diphosphomevalonate + ATP → ADP + CO2 + Isopentenyl diphosphate + phosphate in the cytosol. Diphosphomevalonate Decarboxylase, Cytosol, encoded by g.3605.peg.719.
- Isopentenyl diphosphate ⇌ Dimethylallyl diphosphate in the cytosol. Isopentenyl-Diphosphate D-Isomerase (EC 5.3.3.2), encoded by g.3605.peg.338.
- CoA + H+ + Hydroxymethylglutaryl-CoA ⇌ Acetoacetyl-CoA + Acetyl-CoA + H2O in the cytosol. Hydroxymethylglutaryl CoA synthase (EC 2.3.3.10), encoded by g.3605.peg.425.

Genes: g.3605.peg.719, g.3605.peg.259, g.3605.peg.425, g.3605.peg.338, g.3605.peg.405, g.3605.peg.224, g.3605.peg.399

Subsystem: Squalene and cholesterol synthesis